Cardiolipin Biosynthesis CL(22:6(4Z,7Z,10Z,13Z,16Z,19Z)/20:5(5Z,8Z,11Z,14Z,17Z)/22:6(4Z,7Z,10Z,13Z,16Z,19Z)/20:4(5Z,8Z,11Z,14Z)) (SMP0252838)

Organism: Homo sapiens
Category: Metabolite Pathway / Metabolic

Reactions among these elements:
1. Dihydroxyacetone phosphate + NADH => Glycerol 3-phosphate + NAD; enzyme: Glycerol-3-phosphate dehydrogenase [NAD(+)], cytoplasmic (GPD1)
2. Docosahexaenoyl-CoA + Glycerol 3-phosphate => Coenzyme A + LysoPA(22:6(4Z,7Z,10Z,13Z,16Z,19Z)/0:0); enzyme: Glycerol-3-phosphate acyltransferase (GPAM)

Proteins:
Glycerol-3-phosphate dehydrogenase [NAD(+)], cytoplasmic (GPD1, P21695); 1-Acyl-sn-glycerol-3-phosphate acyltransferase epsilon (AGPAT5, Q9NUQ2); Phosphatidate cytidylyltransferase 2 (CDS2, O95674); CDP-diacylglycerol--glycerol-3-phosphate 3-phosphatidyltransferase, mitochondrial (PGS1, Q32NB8); Phosphatidylglycerophosphatase and protein-tyrosine phosphatase 1 (PTPMT1, Q8WUK0); Cardiolipin synthase (CRLS1, Q9UJA2); Glycerol-3-phosphate acyltransferase

Genes in the diagram:
GPAM

Metabolites:
CDP-DG(22:6(4Z,7Z,10Z,13Z,16Z,19Z)/20:4(5Z,8Z,11Z,14Z)); Coenzyme A; Cytidine monophosphate; Cytidine triphosphate; Dihydroxyacetone phosphate; Docosahexaenoyl-CoA; Eicosapentaenoyl-CoA; Glycerol 3-phosphate; Hydrogen Ion; LysoPA(22:6(4Z,7Z,10Z,13Z,16Z,19Z)/0:0); NAD; NADH; PA(22:6(4Z,7Z,10Z,13Z,16Z,19Z)/20:5(5Z,8Z,11Z,14Z,17Z)); PG(16:0/16:0); Phosphate; Pyrophosphate; Water

Description:
Cardiolipin (CL) is an important component of the inner mitochondrial membrane where it constitutes about 20% of the total lipid composition. It is essential for the optimal function of numerous enzymes that are involved in mitochondrial energy metabolism (Wikipedia). Cardiolipin biosynthesis occurs mainly in the mitochondria, but there also exists an alternative synthesis route for CDP-diacylglycerol that takes place in the endoplasmic reticulum. This second route may supplement this pathway. All membrane-localized enzymes are coloured dark green in the image. First, dihydroxyacetone phosphate (or glycerone phosphate) from glycolysis is used by the cytosolic enzyme glycerol-3-phosphate dehydrogenase [NAD(+)] to synthesize sn-glycerol 3-phosphate. Second, the mitochondrial outer membrane enzyme glycerol-3-phosphate acyltransferase esterifies an acyl-group to the sn-1 position of sn-glycerol 3-phosphate to form 1-acyl-sn-glycerol 3-phosphate (lysophosphatidic acid or LPA). Third, the enzyme 1-acyl-sn-glycerol-3-phosphate acyltransferase converts LPA into phosphatidic acid (PA or 1,2-diacyl-sn-glycerol 3-phosphate) by esterifying an acyl-group to the sn-2 position of the glycerol backbone. PA is then transferred to the inner mitochondrial membrane to continue cardiolipin synthesis. Fourth, magnesium-dependent phosphatidate cytidylyltransferase catalyzes the conversion of PA into CDP-diacylglycerol. Fifth, CDP-diacylglycerol--glycerol-3-phosphate 3-phosphatidyltransferase synthesizes phosphatidylglycerophosphate (PGP). Sixth, phosphatidylglycerophosphatase and protein-tyrosine phosphatase dephosphorylates PGP to form phosphatidylglycerol (PG). Last, cardiolipin synthase catalyzes the synthesis of cardiolipin by transferring a phosphatidyl group from a second CDP-diacylglycerol to PG. It requires a divalent metal cation cofactor.

References:
PMID 16678169, PMID 21173190, PMID 22409430, PMID 16460752, PMID 24549054, PMID 7772607, PMID 14702039, PMID 17974005